One subsystem of Shewanella_baltica_A7_bc53__testmultiplegenomes_RAST_fbamodel_SEED_model (TheMEMOLab/SalmonMicrobialGenomeAtlas_SMGA), a genome-scale metabolic model of Shewanella baltica: 27 reactions and 42 genes.
The model file names no subsystems; reactions are grouped by the subsystem or pathway that their identifiers have in BiGG, VMH, KEGG or MetaCyc, so a group may be only a fragment of its pathway.

reaction | equation | compartment | EC | gene rule | PMID
Creatinine iminohydrolase | H2O + H+ + Creatinine <-> NH3 + N-Methylhydantoin | cytosol_0 | 3.5.4.1, 3.5.4.21 | Shewanella_baltica_A7_bc53__testmultiplegenomes.RAST.CDS.3438 | -
L ornithine carboxy lyase putrescine forming | Ornithine + H+ -> CO2 + Putrescine | cytosol_0 | 4.1.1.17 | Shewanella_baltica_A7_bc53__testmultiplegenomes.RAST.CDS.4531 or Shewanella_baltica_A7_bc53__testmultiplegenomes.RAST.CDS.4327 | -
glutamate putrescine ligase | ATP + L-Glutamate + Putrescine -> ADP + Phosphate + H+ + gamma-L-Glutamylputrescine | cytosol_0 | 6.3.1.11 | Shewanella_baltica_A7_bc53__testmultiplegenomes.RAST.CDS.3608 | -
gamma-glutamyl-gamma aminobutyric acid dehydrogenase | H2O + NADP + gamma-glutamyl-gamma-butyraldehyde -> NADPH + 2 H+ + gamma-Glutamyl-GABA | cytosol_0 | 1.2.1.- | Shewanella_baltica_A7_bc53__testmultiplegenomes.RAST.CDS.3622 | -
4-(Glutamylamino)butanoate amidohydrolase | H2O + gamma-Glutamyl-GABA <-> L-Glutamate + GABA | cytosol_0 | 3.5.1.94 | Shewanella_baltica_A7_bc53__testmultiplegenomes.RAST.CDS.3609 | -
N2-succinyl-L-ornithine:2-oxoglutarate 5-aminotransferase | 2-Oxoglutarate + N2-Succinyl-L-ornithine <-> L-Glutamate + N-Succinyl-L-glutamate 5-semialdehyde | cytosol_0 | 2.6.1.13, 2.6.1.81 | Shewanella_baltica_A7_bc53__testmultiplegenomes.RAST.CDS.651 | -
ATP:L-glutamate 5-phosphotransferase | ATP + L-Glutamate -> ADP + L-Glutamyl 5-phosphate | cytosol_0 | 2.7.2.11 | Shewanella_baltica_A7_bc53__testmultiplegenomes.RAST.CDS.1034 or Shewanella_baltica_A7_bc53__testmultiplegenomes.RAST.CDS.4794 | -
L glutamate 5 semialdehyde NADP plus 5 oxidoreductase phosphorylating | NADPH + H+ + L-Glutamyl 5-phosphate -> NADP + Phosphate + L-Glutamate5-semialdehyde | cytosol_0 | 1.2.1.41 | Shewanella_baltica_A7_bc53__testmultiplegenomes.RAST.CDS.1035 or Shewanella_baltica_A7_bc53__testmultiplegenomes.RAST.CDS.4795 | -
L-glutamate 5-semialdehyde dehydratase (spontaneous) | L-Glutamate5-semialdehyde -> H2O + H+ + 1-Pyrroline-5-carboxylate | cytosol_0 | - | unknown gene | -
Proline dehydrogenase | FAD + L-Proline <-> FADH2 + 1-Pyrroline-5-carboxylate | cytosol_0 | 1.5.99.8 | Shewanella_baltica_A7_bc53__testmultiplegenomes.RAST.CDS.3934 | -
L-Proline:NADP+ 5-oxidoreductase | NADP + L-Proline <-> NADPH + 2 H+ + 1-Pyrroline-5-carboxylate | cytosol_0 | 1.5.1.2 | Shewanella_baltica_A7_bc53__testmultiplegenomes.RAST.CDS.3388 | -
L-Proline:NAD+ 5-oxidoreductase | NAD + L-Proline <-> NADH + 2 H+ + 1-Pyrroline-5-carboxylate | cytosol_0 | 1.5.1.2 | Shewanella_baltica_A7_bc53__testmultiplegenomes.RAST.CDS.3388 | -
L-Glutamate 5-semialdehyde:NAD+ oxidoreductase | H2O + NAD + L-Glutamate5-semialdehyde -> NADH + L-Glutamate + 2 H+ | cytosol_0 | 1.2.1.88, 1.5.1.12 | Shewanella_baltica_A7_bc53__testmultiplegenomes.RAST.CDS.3934 | -
Acetyl-CoA:L-glutamate N-acetyltransferase | Acetyl-CoA + L-Glutamate -> CoA + H+ + N-Acetyl-L-glutamate | cytosol_0 | 2.3.1.1 | Shewanella_baltica_A7_bc53__testmultiplegenomes.RAST.CDS.426 or (Shewanella_baltica_A7_bc53__testmultiplegenomes.RAST.CDS.890 or Shewanella_baltica_A7_bc53__testmultiplegenomes.RAST.CDS.884 or Shewanella_baltica_A7_bc53__testmultiplegenomes.RAST.CDS.3364 or Shewanella_baltica_A7_bc53__testmultiplegenomes.RAST.CDS.2088 or Shewanella_baltica_A7_bc53__testmultiplegenomes.RAST.CDS.188 or Shewanella_baltica_A7_bc53__testmultiplegenomes.RAST.CDS.3964 or Shewanella_baltica_A7_bc53__testmultiplegenomes.RAST.CDS.3063 or Shewanella_baltica_A7_bc53__testmultiplegenomes.RAST.CDS.3576 or Shewanella_baltica_A7_bc53__testmultiplegenomes.RAST.CDS.2895 or Shewanella_baltica_A7_bc53__testmultiplegenomes.RAST.CDS.3285 or Shewanella_baltica_A7_bc53__testmultiplegenomes.RAST.CDS.3468 or Shewanella_baltica_A7_bc53__testmultiplegenomes.RAST.CDS.263 or Shewanella_baltica_A7_bc53__testmultiplegenomes.RAST.CDS.2891 or Shewanella_baltica_A7_bc53__testmultiplegenomes.RAST.CDS.3847 or Shewanella_baltica_A7_bc53__testmultiplegenomes.RAST.CDS.818 or Shewanella_baltica_A7_bc53__testmultiplegenomes.RAST.CDS.1744) | -
ATP:N-acetyl-L-glutamate 5-phosphotransferase | ATP + N-Acetyl-L-glutamate <-> ADP + n-acetylglutamyl-phosphate | cytosol_0 | 2.7.2.8 | Shewanella_baltica_A7_bc53__testmultiplegenomes.RAST.CDS.4569 | -
N acetyl L glutamate 5 semialdehyde NADP plus 5 oxidoreductase phosphrylating | NADPH + H+ + n-acetylglutamyl-phosphate -> NADP + Phosphate + 2-Acetamido-5-oxopentanoate | cytosol_0 | 1.2.1.38 | Shewanella_baltica_A7_bc53__testmultiplegenomes.RAST.CDS.4570 | -
N-succinyl-L-glutamate amidohydrolase | H2O + N-Succinyl-L-glutamate <-> L-Glutamate + Succinate | cytosol_0 | 3.5.1.96 | Shewanella_baltica_A7_bc53__testmultiplegenomes.RAST.CDS.2604 | -
N-succinyl-L-glutamate 5-semialdehyde:NAD+ oxidoreductase | H2O + NAD + N-Succinyl-L-glutamate 5-semialdehyde -> NADH + 2 H+ + N-Succinyl-L-glutamate | cytosol_0 | 1.2.1.-, 1.2.1.71 | Shewanella_baltica_A7_bc53__testmultiplegenomes.RAST.CDS.653 | -
L arginine carboxy lyase agmatine forming | L-Arginine + H+ -> CO2 + Agmatine | cytosol_0 | 4.1.1.19 | Shewanella_baltica_A7_bc53__testmultiplegenomes.RAST.CDS.2942 | -
Agmatine iminohydrolase | H2O + Agmatine -> NH3 + N-Carbamoylputrescine | cytosol_0 | 3.5.3.12 | Shewanella_baltica_A7_bc53__testmultiplegenomes.RAST.CDS.1315 | -
succinyl-CoA:L-arginine N2-succinyltransferase | L-Arginine + Succinyl-CoA -> CoA + H+ + N2-Succinyl-L-arginine | cytosol_0 | 2.3.1.109 | Shewanella_baltica_A7_bc53__testmultiplegenomes.RAST.CDS.652 | -
N2-succinyl-L-arginine iminohydrolase (decarboxylating) | 2 H2O + 2 H+ + N2-Succinyl-L-arginine -> CO2 + 2 NH3 + N2-Succinyl-L-ornithine | cytosol_0 | 2.6.1.69, 3.5.3.23 | Shewanella_baltica_A7_bc53__testmultiplegenomes.RAST.CDS.2101 | -
4-Aminobutyraldehyde:NAD+ oxidoreductase | H2O + NADP + 4-Aminobutanal -> NADPH + 2 H+ + GABA | cytosol_0 | 1.2.1.3 | Shewanella_baltica_A7_bc53__testmultiplegenomes.RAST.CDS.276 or Shewanella_baltica_A7_bc53__testmultiplegenomes.RAST.CDS.3783 | -
4-aminobutanal:NAD+ 1-oxidoreductase | H2O + NAD + 4-Aminobutanal -> NADH + 2 H+ + GABA | cytosol_0 | 1.2.1.-, 1.2.1.19, 1.2.1.3 | Shewanella_baltica_A7_bc53__testmultiplegenomes.RAST.CDS.3783 or Shewanella_baltica_A7_bc53__testmultiplegenomes.RAST.CDS.276 | -
rxn05126 | H2O + NAD + gamma-glutamyl-gamma-butyraldehyde -> NADH + 2 H+ + gamma-Glutamyl-GABA | cytosol_0 | 1.2.1.- | Shewanella_baltica_A7_bc53__testmultiplegenomes.RAST.CDS.3622 | -
Urea-1-carboxylate amidohydrolase | H2O + 3 H+ + Allophanate -> 2 CO2 + 2 NH3 | cytosol_0 | 3.5.1.54 | Shewanella_baltica_A7_bc53__testmultiplegenomes.RAST.CDS.11 | -
Carbamoyl-phosphate:L-ornithine carbamoyltransferase | Ornithine + Carbamoylphosphate -> Phosphate + H+ + Citrulline | cytosol_0 | 2.1.3.3 | Shewanella_baltica_A7_bc53__testmultiplegenomes.RAST.CDS.4568 | -

Subsystem: Arginine and proline metabolism